A KEGG organism pathway
Organism: Candidatus Arthromitus sp. SFB-mouse-NL (Prokaryotes > Bacteria > Clostridia > Neoarthromitus)
Projected from a reference pathway through KEGG orthologs, so not all of it need apply to this organism.

## Reactions
L-Methionine => S-Adenosyl-L-methionine. Orthophosphate + Diphosphate + S-Adenosyl-L-methionine <=> ATP + L-Methionine + H2O (R00177, EC 2.5.1.6). Catalysed by S-adenosylmethionine synthetase: metK (SFBmNL_01339).
3-Dehydroshikimate => 3,5-Dehydroshikimate. 3-Dehydroshikimate + NADP+ <=> 3,5-Dehydroshikimate + NADPH + H+ (R12885, EC 1.1.1.25). Catalysed by shikimate dehydrogenase: aroE (SFBmNL_00210).

Name of this pathway: Biosynthesis of various plant secondary metabolites - Candidatus Arthromitus sp. SFB-mouse-NL
KEGG pathway aso00999
Class: Metabolism > Biosynthesis of other secondary metabolites
